PEP-dependent transporter in an organism or community that the file does not name
Subsystem of iMLTC806cdf (csbl/Jenior_CdifficileGENRE_2021), a genome-scale metabolic model of an organism or community that the file does not name. It holds 18 reactions.

reaction | equation | compartment | EC | gene rule | PMID
D-fructose transport phosphotransferase | phosphoenolpyruvate [cytosol] + D-fructose [extracellular] -> pyruvate [cytosol] + D-fructose-6-phosphate [cytosol] | several | - | - | -
UDP-N-acetylglucosamine-enolpyruvate Transport | phosphoenolpyruvate [cytosol] + H2O [cytosol] + UDP-N-acetylglucosamine-enolpyruvate [extracellular] -> pyruvate [cytosol] + phosphate [cytosol] + UDP-N-acetylglucosamine-enolpyruvate [cytosol] | several | - | - | -
Galactitol pep transporter | phosphoenolpyruvate [cytosol] + galactitol [extracellular] -> pyruvate [cytosol] + galactitol-1-phosphate [cytosol] | several | - | - | -
maltose transport phosphotranferase | phosphoenolpyruvate [cytosol] + maltose [extracellular] -> pyruvate [cytosol] + maltose 6-phosphate [cytosol] | several | - | - | -
trehalose transport phosphotranferase | phosphoenolpyruvate [cytosol] + trehalose [extracellular] -> pyruvate [cytosol] + trehalose 6-phosphate [cytosol] | several | - | - | -
PEP dependant alpha-D-mannose Transport | phosphoenolpyruvate [cytosol] + alpha-D-mannose [extracellular] -> pyruvate [cytosol] + D-mannose 6-phosphate [cytosol] | several | - | - | -
alpha-D-glucose transport phosphotranferase | phosphoenolpyruvate [cytosol] + alpha-D-glucose [extracellular] -> pyruvate [cytosol] + alpha-D-glucose 6-phosphate [cytosol] | several | - | - | -
2-O-(6-phospho-alpha-D-mannosyl)-D-glycerate Transport | phosphoenolpyruvate [cytosol] + H2O [cytosol] + 2-O-(6-phospho-alpha-D-mannosyl)-D-glycerate [extracellular] -> pyruvate [cytosol] + phosphate [cytosol] + 2-O-(6-phospho-alpha-D-mannosyl)-D-glycerate [cytosol] | several | - | - | -
cellobiose transport phosphotranferase | phosphoenolpyruvate [cytosol] + cellobiose [extracellular] -> pyruvate [cytosol] + cellobiose 6-phosphate [cytosol] | several | - | - | -
sucrose transport phosphotranferase | phosphoenolpyruvate [cytosol] + sucrose [extracellular] -> pyruvate [cytosol] + sucrose-6-phosphate [cytosol] | several | - | - | -
D-glucosamine transporter | phosphoenolpyruvate [cytosol] + N-acetyl-beta-D-glucosamine [extracellular] -> pyruvate [cytosol] + N-acetyl-D-glucosamine-6-phosphate [cytosol] | several | - | - | -
mannitol transport phosphotranferase | phosphoenolpyruvate [cytosol] + mannitol [extracellular] -> pyruvate [cytosol] + mannitol-1-phosphate [cytosol] | several | - | - | -
diacetylchitobiose transport phosphotranferase | phosphoenolpyruvate [cytosol] + diacetylchitobiose [extracellular] -> pyruvate [cytosol] + 2 H+ [cytosol] + diacetylchitobiose-6-phosphate [cytosol] | several | - | - | -
D-fructose transport phosphotransferase | phosphoenolpyruvate [cytosol] + D-fructose [extracellular] -> pyruvate [cytosol] + fructose-1-phosphate [cytosol] | several | - | - | -
Tagatose transport | phosphoenolpyruvate [cytosol] + tagatose [extracellular] -> pyruvate [cytosol] + tagatose-6-phosphate [cytosol] | several | 2.7.1.69 | - | -
D-sorbitol transport phosphotranferase | phosphoenolpyruvate [cytosol] + D-sorbitol [extracellular] -> pyruvate [cytosol] + D-sorbitol-6-phosphate [cytosol] | several | - | - | -
D-glucose transport phosphotranferase | phosphoenolpyruvate [cytosol] + beta-D-glucose [extracellular] -> pyruvate [cytosol] + beta-D-glucose-6-phosphate [cytosol] | several | - | - | -
L-fuculose PTS transporter | phosphoenolpyruvate [cytosol] + L-fuculose [extracellular] -> pyruvate [cytosol] + L-fuculose 1-phosphate [cytosol] | several | - | - | -